Pathway: Lipoic acid metabolism - Haemophilus influenzae R2846 (nontypeable)
KEGG pathway hie00785
Organism: Haemophilus influenzae R2846 (nontypeable) (Prokaryotes > Bacteria > other Gammaproteobacteria > Haemophilus)
Genes are placed on KEGG's reference pathway by orthology. The organism may not use every step.
Class: Metabolism > Metabolism of cofactors and vitamins

## Pyruvate oxidation, pyruvate => acetyl-CoA (module M00307, complete in this genome)
1) Pyruvate + Thiamin diphosphate => 2-(alpha-Hydroxyethyl)thiamine diphosphate. Pyruvate + Thiamin diphosphate <=> 2-(alpha-Hydroxyethyl)thiamine diphosphate + CO2 (R00014, EC 1.2.4.1). Catalysed by pyruvate dehydrogenase E1 component: aceE (R2846_0760).
2) 2-(alpha-Hydroxyethyl)thiamine diphosphate + Enzyme N6-(lipoyl)lysine <=> [Dihydrolipoyllysine-residue acetyltransferase] S-acetyldihydrolipoyllysine + Thiamin diphosphate (R03270, EC 1.2.4.1). Catalysed by pyruvate dehydrogenase E1 component: aceE.
3) [Dihydrolipoyllysine-residue acetyltransferase] S-acetyldihydrolipoyllysine => Acetyl-CoA + Enzyme N6-(dihydrolipoyl)lysine. Acetyl-CoA + Enzyme N6-(dihydrolipoyl)lysine <=> CoA + [Dihydrolipoyllysine-residue acetyltransferase] S-acetyldihydrolipoyllysine (R02569, EC 2.3.1.12). Catalysed by pyruvate dehydrogenase E2 component (dihydrolipoyllysine-residue acetyltransferase): aceF (R2846_0759).
* Alternative to steps 1-3: Pyruvate => Acetyl-CoA. Pyruvate + CoA + NAD+ <=> Acetyl-CoA + CO2 + NADH + H+ (R00209, EC 1.2.1.104). Catalysed by pyruvate dehydrogenase E1 component: aceE; dihydrolipoyl dehydrogenase: lpdA (R2846_0758); pyruvate dehydrogenase E2 component (dihydrolipoyllysine-residue acetyltransferase): aceF.
4) Enzyme N6-(dihydrolipoyl)lysine <=> Enzyme N6-(lipoyl)lysine. Enzyme N6-(dihydrolipoyl)lysine + NAD+ <=> Enzyme N6-(lipoyl)lysine + NADH + H+ (R07618, EC 1.8.1.4). Catalysed by dihydrolipoyl dehydrogenase: lpdA.

## Lipoic acid biosynthesis, plants and bacteria, octanoyl-ACP => dihydrolipoyl-E2/H (module M00881, complete in this genome)
1) Octanoyl-[acp] => [Lipoyl-carrier protein E2]-N6-octanoyl-L-lysine. Octanoyl-[acp] + Lipoyl-carrier protein E2 <=> [Lipoyl-carrier protein E2]-N6-octanoyl-L-lysine + Acyl-carrier protein (R12427, EC 2.3.1.181). Catalysed by lipoyl(octanoyl) transferase: lipB (R2846_0620).
2) [Lipoyl-carrier protein E2]-N6-octanoyl-L-lysine => Enzyme N6-(dihydrolipoyl)lysine. [Lipoyl-carrier protein E2]-N6-octanoyl-L-lysine + [Fe-S] cluster scaffold protein carrying a [4Fe-4S]2+ cluster + 2 S-Adenosyl-L-methionine + 2 Reduced [2Fe-2S] ferredoxin + 8 H+ <=> Enzyme N6-(dihydrolipoyl)lysine + [Fe-S] cluster scaffold protein + 2 Hydrogen sulfide + 4 Fe2+ + 2 L-Methionine + 2 5'-Deoxyadenosine + 2 Oxidized [2Fe-2S] ferredoxin (R12423, EC 2.8.1.8). Catalysed by lipoyl synthase: lipA (R2846_0621).
3) From the substrate of step 1: Octanoyl-[acp] => [Glycine cleavage system H]-N6-octanoyl-L-lysine. Octanoyl-[acp] + Glycine cleavage system H <=> [Glycine cleavage system H]-N6-octanoyl-L-lysine + Acyl-carrier protein (R12428, EC 2.3.1.181). Catalysed by lipoyl(octanoyl) transferase: lipB.
4) [Glycine cleavage system H]-N6-octanoyl-L-lysine => Dihydrolipoylprotein. [Glycine cleavage system H]-N6-octanoyl-L-lysine + [Fe-S] cluster scaffold protein carrying a [4Fe-4S]2+ cluster + 2 S-Adenosyl-L-methionine + 2 Reduced [2Fe-2S] ferredoxin + 8 H+ <=> Dihydrolipoylprotein + [Fe-S] cluster scaffold protein + 2 Hydrogen sulfide + 4 Fe2+ + 2 L-Methionine + 2 5'-Deoxyadenosine + 2 Oxidized [2Fe-2S] ferredoxin (R12424, EC 2.8.1.8). Catalysed by lipoyl synthase: lipA.

## Further reactions
* Dihydrolipoylprotein <=> Lipoylprotein. Dihydrolipoylprotein + NAD+ <=> Lipoylprotein + NADH + H+ (R03815, EC 1.8.1.4). Catalysed by dihydrolipoyl dehydrogenase: lpdA.
* 2-Oxoglutarate + Thiamin diphosphate => 3-Carboxy-1-hydroxypropyl-ThPP. 2-Oxoglutarate + Thiamin diphosphate <=> 3-Carboxy-1-hydroxypropyl-ThPP + CO2 (R00621, EC 1.2.4.2). Catalysed by 2-oxoglutarate dehydrogenase E1 component: sucA (R2846_0731).
* 3-Carboxy-1-hydroxypropyl-ThPP + Enzyme N6-(lipoyl)lysine <=> [Dihydrolipoyllysine-residue succinyltransferase] S-succinyldihydrolipoyllysine + Thiamin diphosphate (R03316, EC 1.2.4.2). Catalysed by 2-oxoglutarate dehydrogenase E1 component: sucA.
* [Dihydrolipoyllysine-residue succinyltransferase] S-glutaryldihydrolipoyllysine => Enzyme N6-(dihydrolipoyl)lysine + Glutaryl-CoA. Glutaryl-CoA + Enzyme N6-(dihydrolipoyl)lysine <=> CoA + [Dihydrolipoyllysine-residue succinyltransferase] S-glutaryldihydrolipoyllysine (R02571, EC 2.3.1.61). Catalysed by 2-oxoglutarate dehydrogenase E2 component (dihydrolipoamide succinyltransferase): sucB (R2846_0732).
* [Dihydrolipoyllysine-residue succinyltransferase] S-succinyldihydrolipoyllysine => Succinyl-CoA + Enzyme N6-(dihydrolipoyl)lysine. Succinyl-CoA + Enzyme N6-(dihydrolipoyl)lysine <=> CoA + [Dihydrolipoyllysine-residue succinyltransferase] S-succinyldihydrolipoyllysine (R02570, EC 2.3.1.61). Catalysed by 2-oxoglutarate dehydrogenase E2 component (dihydrolipoamide succinyltransferase): sucB.

## Modules complete in this genome
* Pyruvate oxidation, pyruvate => acetyl-CoA (M00307)
* Lipoic acid biosynthesis, plants and bacteria, octanoyl-ACP => dihydrolipoyl-E2/H (M00881)
